One subsystem of Path2Models BMID000000141021, a genome-scale metabolic model of Borrelia afzelii (strain PKo): 8 reactions and 6 genes.
The model assigns no subsystems; reactions are grouped by the KEGG pathway of their KEGG reaction, so a group may be only a fragment of its pathway. Arrows are two-way because the pipeline did not curate directions.

- D-fructofuranose 1,6-bisphosphate(4-) ⇌ D-glyceraldehyde 3-phosphate + glycerone phosphate in the intracellular. D-fructose-1,6-bisphosphate D-glyceraldehyde-3-phosphate-lyase (glycerone-phosphate-forming) (EC 4.1.2.13), encoded by BAPKO_0467.
- H(+) + NADH(2-) + 3-phosphonato-D-glyceroyl phosphate(4-) ⇌ D-glyceraldehyde 3-phosphate + NAD(+) + phosphate in the intracellular. D-glyceraldehyde-3-phosphate:NAD+ oxidoreductase (phosphorylating) (EC 1.2.1.12, 1.2.1.13, 1.2.1.59), encoded by BAPKO_0057.
- glycerone phosphate ⇌ D-glyceraldehyde 3-phosphate in the intracellular. D-glyceraldehyde-3-phosphate aldose-ketose-isomerase (EC 5.3.1.1), encoded by BAPKO_0055.
- H(+) + 3-phosphonato-D-glyceroyl phosphate(4-) + NADPH ⇌ NADP(+) + D-glyceraldehyde 3-phosphate + phosphate in the intracellular. D-glyceraldehyde-3-phosphate:NADP+ oxidoreductase (phosphorylating) (EC 1.2.1.13, 1.2.1.59), encoded by BAPKO_0057.
- D-erythrose 4-phosphate(2-) + glycerone phosphate ⇌ sedoheptulose 1,7-bisphosphate(4-) in the intracellular. Sedoheptulose 1,7-bisphosphate D-glyceraldehyde-3-phosphate-lyase (EC 4.1.2.-, 4.1.2.13), encoded by BAPKO_0467.
- 3-phosphonato-D-glyceroyl phosphate(4-) + ADP ⇌ 3-phospho-D-glycerate + ATP in the intracellular. ATP:3-phospho-D-glycerate 1-phosphotransferase (EC 2.7.2.3), encoded by BAPKO_0056.
- D-ribulose 5-phosphate(2-) ⇌ D-ribose 5-phosphate in the intracellular. D-ribose-5-phosphate aldose-ketose-isomerase (EC 5.3.1.20, 5.3.1.6), encoded by BAPKO_0701.
- H2O + D-fructofuranose 1,6-bisphosphate(4-) ⇌ beta-D-fructofuranose 6-phosphate(2-) + phosphate in the intracellular. D-Fructose-1,6-bisphosphate 1-phosphohydrolase (EC 3.1.3.11), encoded by BAPKO_0771.

Subsystem: Carbon fixation in photosynthetic organisms